Pathway: ABC transporters - Haloferax volcanii wsp1
KEGG pathway hale02010
Organism: Haloferax volcanii wsp1 (Prokaryotes > Archaea > Methanobacteriota > Haloferax)
Genes are placed on KEGG's reference pathway by orthology. The organism may not use every step.
Class: Environmental Information Processing > Membrane transport

Interactions and regulation (reference wiring, genes placed by orthology):
Orthophosphate is linked to the complex of pstB/G3A49_15100 [pstB] + pstA + pstC + G3A49_15085 [pstS]/G3A49_05505 [pstS] (relation type not given).
Molybdate/Tungstate is linked to the complex of G3A49_07230 [wtpB] + G3A49_07235 [wtpA] (relation type not given).
Tungstate is linked to the complex of G3A49_12445 [tupC] + G3A49_12450 [tupB] + G3A49_12455 [tupA] (relation type not given).
Orthophosphoric monoester is linked to the complex of phnC + phnE + phnD (relation type not given).
Alkanesulfonate is linked to the complex of G3A49_11120 [ssuB] + G3A49_11125 [ssuC] + G3A49_11130 [ssuA] (relation type not given).
Thiamine is linked to the complex of G3A49_00485 [thiQ] + G3A49_00490 [thiP] + G3A49_00495 [thiB] (relation type not given).
Fe3+ is linked to the complex of G3A49_11645 [afuC] + G3A49_11640 [afuB] + G3A49_11635 [afuA] (relation type not given).
Maltose/Maltodextrin is linked to ugpC group (ugpC, G3A49_17155 [msmX], G3A49_02730 [msmX], G3A49_02865 [msmX], G3A49_05565 [msmX], G3A49_06630 [msmX], G3A49_07000 [msmX], G3A49_07005 [msmX]) (relation type not given).
Galactose oligosaccharide/Cyclomaltodextrin/Maltodextrin is linked to the complex of ugpC group + G3A49_02850 [ganQ] + G3A49_02855 [ganP] + G3A49_02860 [cycB] (relation type not given).
L-Valine/L-Leucine/L-Isoleucine is linked to the complex of G3A49_04515 [livF] group (G3A49_04515 [livF], G3A49_05670 [livF], G3A49_05980 [livF], G3A49_09185 [livF], G3A49_17680 [livF]) + G3A49_17685 [livG] group (G3A49_17685 [livG], G3A49_04510 [livG], G3A49_05675 [livG], G3A49_05975 [livG], G3A49_09180 [livG]) + G3A49_17690 [livM] group (G3A49_17690 [livM], G3A49_04505 [livM], G3A49_05970 [livM], G3A49_09175 [livM]) + G3A49_04500 [livH] group (G3A49_04500 [livH], G3A49_05680 [livH], G3A49_05965 [livH], G3A49_09170 [livH]) + G3A49_09165 [livK]/G3A49_05685 [livK]/G3A49_05960 [livK] (relation type not given).
Melibiose/Raffinose/Isomaltotriose is linked to ugpC group (relation type not given).
Mannitol/D-Sorbitol is linked to ugpC group (relation type not given).
Urea is linked to the complex of G3A49_01115 [urtE] + G3A49_01120 [urtD] + G3A49_01125 [urtC] + urtB + G3A49_01135 [urtA] (relation type not given).
Sucrose/Maltose/alpha,alpha-Trehalose is linked to ugpC group (relation type not given).
alpha,alpha-Trehalose/Maltose is linked to the complex of G3A49_17160 [thuG] + G3A49_17165 [thuF] + G3A49_17170 [thuE] (relation type not given).
Cellobiose is linked to ugpC group (relation type not given).
alpha-1,5-L-Arabinobiose/alpha-1,5-L-Arabinotriose/alpha-1,5-L-Arabinotetraose is linked to ugpC group (relation type not given).
Chitobiose is linked to ugpC group (relation type not given).
D-Glucose/D-Mannose is linked to the complex of ugpC group + G3A49_02725 [gtsC] + G3A49_02720 [gtsB] + G3A49_02715 [gtsA] (relation type not given).
Adenosine/Inosine/Uridine is linked to the complex of G3A49_10210 [bmpA]/G3A49_13155 [bmpA] + G3A49_13170 [nupC]/G3A49_10195 [nupC] + G3A49_13160 [nupA]/G3A49_10205 [nupA] + G3A49_13165 [nupB]/G3A49_10200 [nupB] (relation type not given).
Zinc cation is linked to the complex of G3A49_15210 [znuC]/G3A49_06115 [znuC] + G3A49_15215 [znuB]/G3A49_06110 [znuB] + G3A49_15205 [znuA]/G3A49_06120 [znuA] (relation type not given).
Cobalt ion is linked to the complex of cbiQ + G3A49_15255 [cbiM] + G3A49_15240 [cbiO] + G3A49_15250 [cbiN] (relation type not given).
Nickel is linked to the complex of cbiQ + G3A49_15255 [cbiM] + G3A49_15240 [cbiO] (relation type not given).
Biotin is linked to the complex of G3A49_01470 [bioN] + G3A49_01475 [bioM] + G3A49_01480 [bioY] (relation type not given).
Biotin is linked to the complex of G3A49_07790 [ecfT] + G3A49_01480 [bioY] (relation type not given).
sn-Glycerol 3-phosphate is linked to the complex of ugpC + G3A49_07370 [ugpE] + G3A49_07375 [ugpA] + G3A49_07380 [ugpB] (relation type not given).

Genes:
G3A49_12455: solute-binding protein [K05772]
G3A49_12450: ABC transporter permease subunit [K05773]
G3A49_12445: phosphate ABC transporter ATP-binding protein [K06857; EC 7.3.2.6]
G3A49_07235: solute-binding protein [K15495]
G3A49_07230: ABC transporter permease [K15496]
G3A49_11130: ABC transporter substrate-binding protein [K15553]
G3A49_11125: ABC transporter permease [K15554]
G3A49_11120: ABC transporter ATP-binding protein [K15555; EC 7.6.2.14]
G3A49_11635: iron ABC transporter substrate-binding protein [K02012]
G3A49_11640: iron ABC transporter permease [K02011]
G3A49_11645: ABC transporter ATP-binding protein [K02010; EC 7.2.2.7]
G3A49_00495: thiamine ABC transporter substrate-binding protein [K02064]
G3A49_00490: iron ABC transporter permease [K02063]
G3A49_00485: ABC transporter ATP-binding protein [K02062; EC 7.6.2.15]
G3A49_17155: ABC transporter ATP-binding protein [K10112; EC 7.5.2.-]
G3A49_02730: ABC transporter ATP-binding protein [K10112; EC 7.5.2.-]
G3A49_02865: ABC transporter ATP-binding protein [K10112; EC 7.5.2.-]
G3A49_05565: ABC transporter ATP-binding protein [K10112; EC 7.5.2.-]
G3A49_06630: ATP-binding cassette domain-containing protein [K10112; EC 7.5.2.-]
G3A49_07000: ATP-binding cassette domain-containing protein [K10112; EC 7.5.2.-]
G3A49_07005: ABC transporter ATP-binding protein [K10112; EC 7.5.2.-]
ugpC (G3A49_07670): sn-glycerol-3-phosphate ABC transporter ATP-binding protein UgpC [K10112; EC 7.5.2.-]
ugpC (G3A49_07875): sn-glycerol-3-phosphate ABC transporter ATP-binding protein UgpC [K10112; EC 7.5.2.-]
G3A49_02860: extracellular solute-binding protein [K15770]
G3A49_02855: sugar ABC transporter permease [K15771]
G3A49_02850: ABC transporter permease subunit [K15772]
G3A49_17170: extracellular solute-binding protein [K10236]
G3A49_17165: sugar ABC transporter permease [K10237]
G3A49_17160: carbohydrate ABC transporter permease [K10238]
G3A49_10210: BMP family ABC transporter substrate-binding protein [K07335]
G3A49_13155: BMP family ABC transporter substrate-binding protein [K07335]
G3A49_13165: ABC transporter permease [K23535]
G3A49_10200: ABC transporter permease [K23535]
G3A49_13170: ABC transporter permease [K23536]
G3A49_10195: ABC transporter permease [K23536]
G3A49_13160: ABC transporter ATP-binding protein [K23537]
G3A49_10205: ABC transporter ATP-binding protein [K23537]
G3A49_02715: carbohydrate ABC transporter substrate-binding protein [K17315]
G3A49_02720: sugar ABC transporter permease [K17316]
G3A49_02725: carbohydrate ABC transporter permease [K17317]
G3A49_07380: ABC transporter substrate-binding protein [K05813]
G3A49_07375: sugar ABC transporter permease [K05814]
G3A49_07370: carbohydrate ABC transporter permease [K05815]
ugpC (G3A49_07365): sn-glycerol-3-phosphate ABC transporter ATP-binding protein UgpC [K05816; EC 7.6.2.10]
G3A49_15085: PstS family phosphate ABC transporter substrate-binding protein [K02040]
G3A49_05505: twin-arginine translocation signal domain-containing protein [K02040]
pstC (G3A49_15090): phosphate ABC transporter permease subunit PstC [K02037]
pstC (G3A49_05510): phosphate ABC transporter permease subunit PstC [K02037]
pstA (G3A49_15095): phosphate ABC transporter permease PstA [K02038]
pstA (G3A49_05515): phosphate ABC transporter permease PstA [K02038]
G3A49_15100: phosphate ABC transporter ATP-binding protein [K02036; EC 7.3.2.1]
pstB (G3A49_05520): phosphate ABC transporter ATP-binding protein [K02036; EC 7.3.2.1]
phnD (G3A49_02315): phosphate/phosphite/phosphonate ABC transporter substrate-binding protein [K02044]
phnD (G3A49_05425): phosphate/phosphite/phosphonate ABC transporter substrate-binding protein [K02044]
phnE (G3A49_02305): phosphonate ABC transporter, permease protein PhnE [K02042]
phnE (G3A49_05410): phosphonate ABC transporter, permease protein PhnE [K02042]
phnE (G3A49_05415): phosphonate ABC transporter, permease protein PhnE [K02042]
phnC (G3A49_02310): phosphonate ABC transporter ATP-binding protein [K02041; EC 7.3.2.2]
phnC (G3A49_05420): phosphonate ABC transporter ATP-binding protein [K02041; EC 7.3.2.2]
G3A49_09165: ABC transporter substrate-binding protein [K01999]
G3A49_05685: ABC transporter substrate-binding protein [K01999]
G3A49_05960: ABC transporter substrate-binding protein [K01999]
G3A49_04500: branched-chain amino acid ABC transporter permease [K01997]
G3A49_05680: ABC transporter permease [K01997]
G3A49_05965: branched-chain amino acid ABC transporter permease [K01997]
G3A49_09170: branched-chain amino acid ABC transporter permease [K01997]
G3A49_17690: branched-chain amino acid ABC transporter permease [K01998]
G3A49_04505: branched-chain amino acid ABC transporter permease [K01998]
G3A49_05970: branched-chain amino acid ABC transporter permease [K01998]
G3A49_09175: branched-chain amino acid ABC transporter permease [K01998]
G3A49_17685: ABC transporter ATP-binding protein [K01995]
G3A49_04510: ABC transporter ATP-binding protein [K01995]
G3A49_05675: ABC transporter ATP-binding protein [K01995]
G3A49_05975: ABC transporter ATP-binding protein [K01995]
G3A49_09180: ABC transporter ATP-binding protein [K01995]
G3A49_04515: ABC transporter ATP-binding protein [K01996]
G3A49_05670: ABC transporter ATP-binding protein [K01996]
G3A49_05980: ABC transporter ATP-binding protein [K01996]
G3A49_09185: ABC transporter ATP-binding protein [K01996]
G3A49_17680: ABC transporter ATP-binding protein [K01996]
G3A49_01135: urea ABC transporter substrate-binding protein [K11959]
urtB (G3A49_01130): urea ABC transporter, permease protein UrtB [K11960]
G3A49_01125: urea ABC transporter permease [K11961]
G3A49_01120: ATP-binding cassette domain-containing protein [K11962]
G3A49_01115: ABC transporter ATP-binding protein [K11963]
G3A49_15205: zinc ABC transporter solute-binding protein [K09815]
G3A49_06120: zinc ABC transporter solute-binding protein [K09815]
G3A49_15215: metal ABC transporter permease [K09816]
G3A49_06110: metal ABC transporter permease [K09816]
G3A49_15210: metal ABC transporter ATP-binding protein [K09817; EC 7.2.2.20]
G3A49_06115: metal ABC transporter ATP-binding protein [K09817; EC 7.2.2.20]
G3A49_15250: metal transporter [K02009]
G3A49_15255: energy-coupling factor ABC transporter permease [K02007]
cbiQ (G3A49_15245): cobalt ECF transporter T component CbiQ [K02008]
G3A49_15240: ATP-binding cassette domain-containing protein [K02006]
G3A49_01480: biotin transporter BioY [K03523]
G3A49_01470: energy-coupling factor transporter transmembrane protein EcfT [K16783]
G3A49_01475: ABC transporter ATP-binding protein [K16784; EC 7.6.2.-]
G3A49_07790: energy-coupling factor transporter transmembrane protein EcfT [K16785]
G3A49_04455: ABC transporter permease subunit [K19341]
G3A49_04460: ABC transporter ATP-binding protein [K19340]
G3A49_04465: copper ABC transporter substrate-binding protein [K07218]
